Biosynthesis of secondary metabolites - Pradoshia sp. D12 (part 2 of 2)
KEGG pathway prd01110
Organism: Pradoshia sp. D12 (Prokaryotes > Bacteria > Bacilli > Pradoshia)
The steps and any description are KEGG's general ones. This genome's genes are matched to them by orthology.

[Further reactions]
* Pyruvate <=> Acetyl-CoA. Pyruvate + CoA + NAD+ <=> Acetyl-CoA + CO2 + NADH + H+ (R00209, EC 1.2.1.104). Catalysed by pyruvate dehydrogenase E1 component subunit alpha: pdhA (F7984_06070); pyruvate dehydrogenase E1 component subunit beta: F7984_06075; dihydrolipoyl dehydrogenase: lpdA; pyruvate dehydrogenase E2 component (dihydrolipoyllysine-residue acetyltransferase): F7984_06080.
* Pyruvate <=> Acetyl-CoA. 2 Reduced ferredoxin + Acetyl-CoA + CO2 + 2 H+ <=> 2 Oxidized ferredoxin + Pyruvate + CoA (R01196, EC 1.2.7.1, 1.2.7.11). Catalysed by pyruvate ferredoxin oxidoreductase alpha subunit: F7984_05885; pyruvate ferredoxin oxidoreductase gamma subunit: F7984_05880; 2-oxoglutarate/2-oxoacid ferredoxin oxidoreductase subunit alpha: F7984_07230; 2-oxoglutarate/2-oxoacid ferredoxin oxidoreductase subunit beta: F7984_07235.
* L-Tyrosine <=> 3-(4-Hydroxyphenyl)pyruvate. L-Tyrosine + 2-Oxoglutarate <=> 3-(4-Hydroxyphenyl)pyruvate + L-Glutamate (R00734, EC 2.6.1.1, 2.6.1.9). Catalysed by aspartate aminotransferase: F7984_11340; histidinol-phosphate aminotransferase: F7984_11470.
* Dimethylallyl diphosphate <=> tRNA containing 6-isopentenyladenosine. Dimethylallyl diphosphate + tRNA adenine <=> Diphosphate + tRNA containing 6-isopentenyladenosine (R01122, EC 2.5.1.75). Catalysed by tRNA dimethylallyltransferase: miaA (F7984_08275).
* Dimethylallyl diphosphate <=> 1-Hydroxy-2-methyl-2-butenyl 4-diphosphate. Dimethylallyl diphosphate + 2 Oxidized ferredoxin + H2O <=> 1-Hydroxy-2-methyl-2-butenyl 4-diphosphate + 2 Reduced ferredoxin + 2 H+ (R08210, EC 1.17.7.4). Catalysed by 4-hydroxy-3-methylbut-2-en-1-yl diphosphate reductase: F7984_13725.
* L-Valine <=> 3-Methyl-2-oxobutanoic acid. L-Valine + H2O + NAD+ <=> 3-Methyl-2-oxobutanoic acid + Ammonia + NADH + H+ (R01434, EC 1.4.1.9). Catalysed by leucine dehydrogenase: F7984_13175.
* L-Isoleucine <=> (S)-3-Methyl-2-oxopentanoic acid. L-Isoleucine + NAD+ + H2O <=> (S)-3-Methyl-2-oxopentanoic acid + Ammonia + NADH + H+ (R02196, EC 1.4.1.9). Catalysed by leucine dehydrogenase: F7984_13175.
* 2-Oxoglutarate <=> Succinyl-CoA. 2 Reduced ferredoxin + Succinyl-CoA + CO2 + 2 H+ <=> 2 Oxidized ferredoxin + 2-Oxoglutarate + CoA (R01197, EC 1.2.7.11, 1.2.7.3). Catalysed by 2-oxoglutarate/2-oxoacid ferredoxin oxidoreductase subunit alpha: F7984_07230; 2-oxoglutarate/2-oxoacid ferredoxin oxidoreductase subunit beta: F7984_07235.
* 2-Oxoglutarate <=> Succinyl-CoA. 2-Oxoglutarate + CoA + NAD+ <=> Succinyl-CoA + CO2 + NADH + H+ (R08549, EC 1.2.1.105). Catalysed by 2-oxoglutarate dehydrogenase E1 component: sucA (F7984_10670); dihydrolipoyl dehydrogenase: lpdA; 2-oxoglutarate dehydrogenase E2 component (dihydrolipoamide succinyltransferase): odhB (F7984_10665).
* L-Glutamate <=> 2-Oxoglutarate. 2 L-Glutamate + NADP+ <=> L-Glutamine + 2-Oxoglutarate + NADPH + H+ (R00114, EC 1.4.1.13). Catalysed by glutamate synthase (NADPH) large chain: F7984_03090.
* L-Glutamate <=> N-Acetyl-L-glutamate. Acetyl-CoA + L-Glutamate <=> CoA + N-Acetyl-L-glutamate (R00259, EC 2.3.1.1). Catalysed by glutamate N-acetyltransferase / amino-acid N-acetyltransferase: argJ (F7984_04810).
* N-Acetyl-L-glutamate <=> N-Acetyl-L-glutamate 5-phosphate. ATP + N-Acetyl-L-glutamate <=> ADP + N-Acetyl-L-glutamate 5-phosphate (R02649, EC 2.7.2.8). Catalysed by acetylglutamate kinase: argB (F7984_04815).
* Uroporphyrinogen I <=> Coproporphyrinogen I. Uroporphyrinogen I <=> Coproporphyrinogen I + 4 CO2 (R04972, EC 4.1.1.37). Catalysed by uroporphyrinogen decarboxylase: hemE.
* Coproporphyrinogen III <=> Coproporphyrin III. Coproporphyrinogen III + 3 Oxygen <=> Coproporphyrin III + 3 Hydrogen peroxide (R04178, EC 1.3.3.15). Catalysed by protoporphyrinogen/coproporphyrinogen III oxidase: hemY.
* Heme <=> Heme O. Heme + H2O + trans,trans-Farnesyl diphosphate <=> Heme O + Diphosphate (R07411, EC 2.5.1.141). Catalysed by heme o synthase: F7984_06180.
* Heme O <=> Heme A. Heme O + H2O + 2 Acceptor <=> Heme A + 2 Reduced acceptor (R07412, EC 1.17.99.9). Catalysed by heme a synthase: F7984_06175.
* Heme <=> 5-Oxo-delta-bilirubin. Heme + 5 Reduced acceptor + 4 Oxygen <=> 5-Oxo-delta-bilirubin + Fe2+ + Formaldehyde + 5 Acceptor + 4 H2O (R10468, EC 1.14.99.48). Catalysed by heme oxygenase (staphylobilin-producing): F7984_11975, F7984_16060.
* 3-Phospho-D-glycerate <=> 3-Phospho-D-glyceroyl phosphate. ATP + 3-Phospho-D-glycerate <=> ADP + 3-Phospho-D-glyceroyl phosphate (R01512, EC 2.7.2.3). Catalysed by phosphoglycerate kinase: pgk (F7984_17005).
* 3-Phospho-D-glycerate <=> 3-Phosphonooxypyruvate. 3-Phospho-D-glycerate + NAD+ <=> 3-Phosphonooxypyruvate + NADH + H+ (R01513, EC 1.1.1.95). Catalysed by D-3-phosphoglycerate dehydrogenase / 2-oxoglutarate reductase: F7984_11660.
* L-Serine <=> Pyruvate. L-Serine <=> Pyruvate + Ammonia (R00220, EC 4.3.1.17, 4.3.1.19). Catalysed by L-serine dehydratase: sdaAB (F7984_05260), sdaAA (F7984_05265), sdaAB (F7984_06620), sdaAA (F7984_10695), sdaAB (F7984_10700); threonine dehydratase: ilvA (F7984_10950).
* L-Serine <=> O-Phospho-L-serine. O-Phospho-L-serine + H2O <=> L-Serine + Orthophosphate (R00582, EC 3.1.3.3). Catalysed by phosphoserine phosphatase: F7984_05595.
* O-Phospho-L-serine <=> 3-Phosphonooxypyruvate. O-Phospho-L-serine + 2-Oxoglutarate <=> 3-Phosphonooxypyruvate + L-Glutamate (R04173, EC 2.6.1.52). Catalysed by phosphoserine aminotransferase: serC (F7984_04125).
* L-Cystathionine <=> L-Homocysteine. L-Cystathionine + H2O <=> L-Homocysteine + Ammonia + Pyruvate (R01286, EC 4.4.1.13). Catalysed by cysteine-S-conjugate beta-lyase: F7984_16190.
* L-Homocysteine <=> L-Methionine. 5-Methyltetrahydrofolate + L-Homocysteine <=> Tetrahydrofolate + L-Methionine (R00946, EC 2.1.1.13). Catalysed by 5-methyltetrahydrofolate--homocysteine methyltransferase: metH (F7984_10755); methionine synthase / methylenetetrahydrofolate reductase (NADH): F7984_10760.
* 2-(2'-Methylthio)ethylmalic acid <=> 3-(2'-Methylthio)ethylmalic acid (R08620, EC 4.2.1.170). Catalysed by 3-isopropylmalate/(R)-2-methylmalate dehydratase large subunit: leuC.
* 2-Oxo-5-methylthiopentanoic acid <=> Homomethionine. 2-Oxo-5-methylthiopentanoic acid + L-Amino acid <=> Homomethionine + 2-Oxo acid (R08622, EC 2.6.1.-). Catalysed by branched-chain amino acid aminotransferase: F7984_09975.
* D-Glycerate <=> 2-Phospho-D-glycerate. D-Glycerate + ATP <=> 2-Phospho-D-glycerate + ADP (R08572, EC 2.7.1.165). Catalysed by glycerate 2-kinase: F7984_18620.
* 2-Phospho-D-glycerate <=> Phosphoenolpyruvate. 2-Phospho-D-glycerate <=> Phosphoenolpyruvate + H2O (R00658, EC 4.2.1.11). Catalysed by enolase 1/2/3: F7984_16990.
* 2-Phospho-D-glycerate <=> 3-Phospho-D-glycerate (R01518, EC 5.4.2.11, 5.4.2.12). Catalysed by 2,3-bisphosphoglycerate-dependent phosphoglycerate mutase: F7984_08030; 2,3-bisphosphoglycerate-independent phosphoglycerate mutase: F7984_16995.
* Ammonia <=> Carbamoyl phosphate. ATP + Ammonia + HCO3- <=> ADP + Carbamoyl phosphate + H2O (R00150, EC 2.7.2.2). Catalysed by carbamate kinase: arcC (F7984_16565).
* Ammonia <=> L-Glutamine. L-Glutamine + H2O <=> L-Glutamate + Ammonia (R00256, EC 3.5.1.2, 6.3.5.5). Catalysed by carbamoyl-phosphate synthase large subunit: carB; carbamoyl-phosphate synthase small subunit: carA; phosphoribosylformylglycinamidine synthase subunit PurQ / glutaminase: purQ (F7984_01865).
* L-Proline <=> (S)-1-Pyrroline-5-carboxylate. L-Proline + NAD+ <=> (S)-1-Pyrroline-5-carboxylate + NADH + H+ (R01248, EC 1.5.1.2). Catalysed by pyrroline-5-carboxylate reductase: proC (F7984_09745), proC (F7984_12770).
* L-Proline <=> (S)-1-Pyrroline-5-carboxylate. L-Proline + NADP+ <=> (S)-1-Pyrroline-5-carboxylate + NADPH + H+ (R01251, EC 1.5.1.2). Catalysed by pyrroline-5-carboxylate reductase: proC.
* L-Proline <=> (S)-1-Pyrroline-5-carboxylate. L-Proline + Quinone <=> (S)-1-Pyrroline-5-carboxylate + Hydroquinone (R01253, EC 1.5.5.2). Catalysed by proline dehydrogenase: F7984_12710.
* ATP + Glycerol <=> ADP + sn-Glycerol 3-phosphate (R00847, EC 2.7.1.30). Catalysed by glycerol kinase: glpK (F7984_05675).
* Links D-Glyceraldehyde and D-Glycerate. D-Glyceraldehyde + NAD+ + H2O <=> D-Glycerate + NADH + H+ (R01752, EC 1.2.1.3). Catalysed by aldehyde dehydrogenase (NAD+): F7984_07745, F7984_10235.
* Links Triacylglycerol and 1,2-Diacyl-sn-glycerol. Triacylglycerol + H2O <=> 1,2-Diacyl-sn-glycerol + Fatty acid (R02250, EC 3.1.1.3). Catalysed by triacylglycerol lipase: F7984_03840.
* CDP-diacylglycerol <=> Phosphatidylserine. CDP-diacylglycerol + L-Serine <=> CMP + Phosphatidylserine (R01800, EC 2.7.8.8). Catalysed by CDP-diacylglycerol---serine O-phosphatidyltransferase: pssA (F7984_07880).
* Phosphatidylserine <=> Phosphatidylethanolamine. Phosphatidylserine <=> Phosphatidylethanolamine + CO2 (R02055, EC 4.1.1.65). Catalysed by phosphatidylserine decarboxylase: F7984_14015.
* Phosphatidate <=> CDP-diacylglycerol. CTP + Phosphatidate <=> Diphosphate + CDP-diacylglycerol (R01799, EC 2.7.7.41). Catalysed by phosphatidate cytidylyltransferase: F7984_06995.
* Phosphatidate <=> 1-Acyl-sn-glycerol 3-phosphate. Phosphatidate + CoA <=> 1-Acyl-sn-glycerol 3-phosphate + Acyl-CoA (R02241, EC 2.3.1.51). Catalysed by 1-acyl-sn-glycerol-3-phosphate acyltransferase: F7984_10955, F7984_11565.
* 1,2-Diacyl-sn-glycerol <=> Phosphatidate. ATP + 1,2-Diacyl-sn-glycerol <=> ADP + Phosphatidate (R02240, EC 2.7.1.107). Catalysed by diacylglycerol kinase (ATP): F7984_01970.
* ADP <=> ATP. ATP + NDP <=> ADP + Nucleoside triphosphate (R00331, EC 2.7.4.6). Catalysed by nucleoside-diphosphate kinase: F7984_11495.
* L-Ornithine <=> L-Glutamate 5-semialdehyde. L-Ornithine + 2-Oxoglutarate <=> L-Glutamate 5-semialdehyde + L-Glutamate (R00667, EC 2.6.1.13). Catalysed by ornithine--oxo-acid transaminase: F7984_16160.
* N-Acetyl-L-glutamate 5-semialdehyde <=> N-Acetyl-L-glutamate 5-phosphate. N-Acetyl-L-glutamate 5-semialdehyde + Orthophosphate + NADP+ <=> N-Acetyl-L-glutamate 5-phosphate + NADPH + H+ (R03443, EC 1.2.1.38). Catalysed by N-acetyl-gamma-glutamyl-phosphate reductase: F7984_04805.
* S-Adenosylmethioninamine + Putrescine <=> Spermidine. S-Adenosylmethioninamine + Putrescine <=> 5'-Methylthioadenosine + Spermidine (R01920, EC 2.5.1.16). Catalysed by spermidine synthase: speE (F7984_05185), speE (F7984_18225).
* sn-Glycerol 3-phosphate <=> Glycerone phosphate. sn-Glycerol 3-phosphate + NAD+ <=> Glycerone phosphate + NADH + H+ (R00842, EC 1.1.1.94). Catalysed by glycerol-3-phosphate dehydrogenase (NAD(P)+): F7984_11545.
* sn-Glycerol 3-phosphate <=> Glycerone phosphate. sn-Glycerol 3-phosphate + NADP+ <=> Glycerone phosphate + NADPH + H+ (R00844, EC 1.1.1.94). Catalysed by glycerol-3-phosphate dehydrogenase (NAD(P)+): F7984_11545.
* sn-Glycerol 3-phosphate <=> Glycerone phosphate. sn-Glycerol 3-phosphate + FAD <=> Glycerone phosphate + FADH2 (R00848, EC 1.1.5.3). Catalysed by glycerol-3-phosphate dehydrogenase: F7984_05680.
* sn-Glycerol 3-phosphate <=> 1-Acyl-sn-glycerol 3-phosphate. Acyl phosphate + sn-Glycerol 3-phosphate <=> 1-Acyl-sn-glycerol 3-phosphate + Orthophosphate (R12241, EC 2.3.1.275). Catalysed by acyl phosphate:glycerol-3-phosphate acyltransferase: plsY (F7984_08980).
* D-Ribulose 5-phosphate <=> D-Xylulose 5-phosphate (R01529, EC 5.1.3.1). Catalysed by ribulose-phosphate 3-epimerase: F7984_06590.
* 2-Polyprenyl-6-methoxy-1,4-benzoquinone <=> 2-Polyprenyl-3-methyl-6-methoxy-1,4-benzoquinone. 2-Polyprenyl-6-methoxy-1,4-benzoquinone + S-Adenosyl-L-methionine <=> 2-Polyprenyl-3-methyl-6-methoxy-1,4-benzoquinone + S-Adenosyl-L-homocysteine (R08774). Catalysed by demethylmenaquinone methyltransferase / 2-methoxy-6-polyprenyl-1,4-benzoquinol methylase: F7984_11505.
* D-Fructose 6-phosphate <=> D-Fructose 1,6-bisphosphate. ATP + D-Fructose 6-phosphate <=> ADP + D-Fructose 1,6-bisphosphate (R00756, EC 2.7.1.11). Catalysed by 6-phosphofructokinase 1: pfkA (F7984_15175).
* D-Fructose 1,6-bisphosphate <=> Glycerone phosphate + D-Glyceraldehyde 3-phosphate (R01068, EC 4.1.2.13). Catalysed by fructose-bisphosphate aldolase, class II: F7984_18145.
* D-Glyceraldehyde 3-phosphate <=> Glycerone phosphate (R01015, EC 5.3.1.1). Catalysed by triosephosphate isomerase (TIM): F7984_17000.
* D-Glyceraldehyde 3-phosphate <=> 3-Phospho-D-glyceroyl phosphate. D-Glyceraldehyde 3-phosphate + Orthophosphate + NAD+ <=> 3-Phospho-D-glyceroyl phosphate + NADH + H+ (R01061, EC 1.2.1.12, 1.2.1.59). Catalysed by glyceraldehyde 3-phosphate dehydrogenase (phosphorylating): gap (F7984_17010); glyceraldehyde-3-phosphate dehydrogenase (NAD(P)+) (phosphorylating): F7984_15105.
* D-Glyceraldehyde 3-phosphate <=> 3-Phospho-D-glyceroyl phosphate. D-Glyceraldehyde 3-phosphate + Orthophosphate + NADP+ <=> 3-Phospho-D-glyceroyl phosphate + NADPH + H+ (R01063, EC 1.2.1.59). Catalysed by glyceraldehyde-3-phosphate dehydrogenase (NAD(P)+) (phosphorylating): F7984_15105.
* D-Glyceraldehyde 3-phosphate + D-Fructose 6-phosphate <=> D-Erythrose 4-phosphate + D-Xylulose 5-phosphate. D-Fructose 6-phosphate + D-Glyceraldehyde 3-phosphate <=> D-Erythrose 4-phosphate + D-Xylulose 5-phosphate (R01067, EC 2.2.1.1). Catalysed by transketolase: tkt (F7984_08800).
* D-Glyceraldehyde 3-phosphate + Sedoheptulose 7-phosphate <=> D-Xylulose 5-phosphate + D-Ribose 5-phosphate. Sedoheptulose 7-phosphate + D-Glyceraldehyde 3-phosphate <=> D-Ribose 5-phosphate + D-Xylulose 5-phosphate (R01641, EC 2.2.1.1). Catalysed by transketolase: tkt.
* D-Ribose 5-phosphate <=> 5-Phospho-alpha-D-ribose 1-diphosphate. ATP + D-Ribose 5-phosphate <=> AMP + 5-Phospho-alpha-D-ribose 1-diphosphate (R01049, EC 2.7.6.1). Catalysed by ribose-phosphate pyrophosphokinase: F7984_00270.
* D-Ribose 5-phosphate <=> D-Ribulose 5-phosphate (R01056, EC 5.3.1.6). Catalysed by ribose 5-phosphate isomerase B: rpiB (F7984_18075).
* D-Glyceraldehyde 3-phosphate + Sedoheptulose 7-phosphate <=> D-Erythrose 4-phosphate + D-Fructose 6-phosphate. Sedoheptulose 7-phosphate + D-Glyceraldehyde 3-phosphate <=> D-Erythrose 4-phosphate + D-Fructose 6-phosphate (R08575, EC 2.2.1.2). Catalysed by transaldolase: fsa (F7984_18140).
* D-Fructose 6-phosphate <=> D-Fructose 1,6-bisphosphate. D-Fructose 1,6-bisphosphate + H2O <=> D-Fructose 6-phosphate + Orthophosphate (R00762, EC 3.1.3.11). Catalysed by fructose-1,6-bisphosphatase II: glpX (F7984_03895); fructose-1,6-bisphosphatase III: F7984_10070.
* 2-Oxoadipate <=> Glutaryl-CoA. 2-Oxoadipate + CoA + NAD+ <=> Glutaryl-CoA + CO2 + NADH + H+ (R01933, EC 1.2.1.-). Catalysed by dihydrolipoyl dehydrogenase: lpdA; 2-oxoglutarate dehydrogenase E2 component (dihydrolipoamide succinyltransferase): odhB.
* Deacetylcephalosporin C <=> Cephalosporin C. Cephalosporin C + H2O <=> Deacetylcephalosporin C + Acetate (R03062, EC 3.1.1.41). Catalysed by cephalosporin-C deacetylase: F7984_12630.
* Indole <=> L-Tryptophan. L-Serine + Indole <=> L-Tryptophan + H2O (R00674, EC 4.2.1.20). Catalysed by tryptophan synthase alpha chain: F7984_10630; tryptophan synthase beta chain: trpB.
* S-Adenosyl-L-methionine <=> S-Adenosylmethioninamine. S-Adenosyl-L-methionine + H+ <=> S-Adenosylmethioninamine + CO2 (R00178, EC 4.1.1.50). Catalysed by S-adenosylmethionine decarboxylase: F7984_15100.
* 2,3,4,5-Tetrahydrodipicolinate <=> N-Acetyl-L-2-amino-6-oxopimelate. 2,3,4,5-Tetrahydrodipicolinate + Acetyl-CoA + H2O <=> N-Acetyl-L-2-amino-6-oxopimelate + CoA (R04364, EC 2.3.1.89). Catalysed by tetrahydrodipicolinate N-acetyltransferase: dapD (F7984_06025).
* L-Arginine <=> L-Citrulline. L-Arginine + H2O <=> L-Citrulline + Ammonia (R00552, EC 3.5.3.6). Catalysed by arginine deiminase: arcA (F7984_03440), arcA (F7984_16580).
* L-Arginine <=> Agmatine. L-Arginine <=> Agmatine + CO2 (R00566, EC 4.1.1.19). Catalysed by arginine decarboxylase: F7984_05180.
* Agmatine <=> Putrescine. Agmatine + H2O <=> Putrescine + Urea (R01157, EC 3.5.3.11). Catalysed by agmatinase: speB (F7984_18220).
* Agmatine <=> N1-[(S)-3-amino-3-carboxypropyl]agmatine. N1-[(S)-3-amino-3-carboxypropyl]agmatine + NADP+ + H2O <=> Agmatine + L-Aspartate 4-semialdehyde + NADPH + H+ (R13291, EC 1.5.1.55). Catalysed by carboxyaminopropylagmatine dehydrogenase: F7984_05190.
* N1-[(S)-3-amino-3-carboxypropyl]agmatine <=> N1-(3-Aminopropyl)agmatine. N1-[(S)-3-amino-3-carboxypropyl]agmatine <=> N1-(3-Aminopropyl)agmatine + CO2 (R13284, EC 4.1.1.127). Catalysed by carboxyaminopropylagmatine decarboxylase: nspC (F7984_05195).
* Propanoyl-CoA <=> (S)-Methylmalonyl-CoA. ATP + Propanoyl-CoA + HCO3- <=> ADP + Orthophosphate + (S)-Methylmalonyl-CoA (R01859, EC 6.4.1.3). Catalysed by propionyl-CoA carboxylase beta subunit: F7984_13090.
* Prephenate <=> 3-(4-Hydroxyphenyl)pyruvate. Prephenate + NAD+ <=> 3-(4-Hydroxyphenyl)pyruvate + CO2 + NADH + H+ (R01728, EC 1.3.1.12). Catalysed by prephenate dehydrogenase: F7984_11465.
* Isocitrate <=> Oxalosuccinate. Isocitrate + NADP+ <=> Oxalosuccinate + NADPH + H+ (R01899, EC 1.1.1.42). Catalysed by isocitrate dehydrogenase: F7984_15145.
* Oxalosuccinate <=> 2-Oxoglutarate. Oxalosuccinate <=> 2-Oxoglutarate + CO2 (R00268, EC 1.1.1.42). Catalysed by isocitrate dehydrogenase: F7984_15145.
* (S)-Malate <=> Oxaloacetate. (S)-Malate + Quinone <=> Oxaloacetate + Hydroquinone (R00361, EC 1.1.5.4). Catalysed by malate dehydrogenase (quinone): F7984_02215.
* (S)-Malate <=> Fumarate. (S)-Malate <=> Fumarate + H2O (R01082, EC 4.2.1.2). Catalysed by fumarate hydratase, class II: fumC (F7984_04000).
* D-Glucose 1-phosphate <=> alpha-D-Glucose 6-phosphate (R00959, EC 5.4.2.2). Catalysed by phosphoglucomutase: F7984_03505.
* alpha-D-Glucose 6-phosphate <=> beta-D-Glucose 6-phosphate (R02739, EC 5.3.1.9). Catalysed by glucose-6-phosphate isomerase: F7984_16145.
* beta-D-Glucose 6-phosphate <=> D-Glucono-1,5-lactone 6-phosphate. beta-D-Glucose 6-phosphate + NADP+ <=> D-Glucono-1,5-lactone 6-phosphate + NADPH + H+ (R02736, EC 1.1.1.363, 1.1.1.49). Catalysed by glucose-6-phosphate 1-dehydrogenase: F7984_12815.
* D-Glucono-1,5-lactone 6-phosphate <=> 6-Phospho-D-gluconate. D-Glucono-1,5-lactone 6-phosphate + H2O <=> 6-Phospho-D-gluconate (R02035, EC 3.1.1.31). Catalysed by 6-phosphogluconolactonase: F7984_05685.
* 6-Phospho-D-gluconate <=> D-Ribulose 5-phosphate. 6-Phospho-D-gluconate + NADP+ <=> D-Ribulose 5-phosphate + CO2 + NADPH + H+ (R01528, EC 1.1.1.44). Catalysed by 6-phosphogluconate dehydrogenase: gnd (F7984_07425), gndA (F7984_13075).
* 6-Phospho-D-gluconate <=> D-Ribulose 5-phosphate. 6-Phospho-D-gluconate + NAD+ <=> D-Ribulose 5-phosphate + CO2 + NADH + H+ (R10221, EC 1.1.1.343). Catalysed by 6-phosphogluconate dehydrogenase: gnd, gndA.
* beta-D-Glucose 6-phosphate <=> D-Glucono-1,5-lactone 6-phosphate. beta-D-Glucose 6-phosphate + NAD+ <=> D-Glucono-1,5-lactone 6-phosphate + NADH + H+ (R10907, EC 1.1.1.363). Catalysed by glucose-6-phosphate 1-dehydrogenase: F7984_12815.
* alpha-D-Glucose 6-phosphate <=> beta-D-Fructose 6-phosphate (R02740, EC 5.3.1.9). Catalysed by glucose-6-phosphate isomerase: F7984_16145.
* alpha-D-Glucose 6-phosphate <=> D-Fructose 6-phosphate (R13199, EC 5.3.1.9). Catalysed by glucose-6-phosphate isomerase: F7984_16145.
* D-Glucose 1-phosphate <=> D-Glucose 6-phosphate (R08639, EC 5.4.2.2). Catalysed by phosphoglucomutase: F7984_03505.
* D-Glucose 6-phosphate <=> D-Glucose. ATP + D-Glucose <=> ADP + D-Glucose 6-phosphate (R00299, EC 2.7.1.2). Catalysed by glucokinase: F7984_12310, F7984_13555.
* D-Gluconic acid <=> 6-Phospho-D-gluconate. ATP + D-Gluconic acid <=> ADP + 6-Phospho-D-gluconate (R01737, EC 2.7.1.12). Catalysed by gluconokinase: gntK (F7984_05700).
* D-Glucose 6-phosphate <=> D-Fructose 6-phosphate (R00771, EC 5.3.1.9). Catalysed by glucose-6-phosphate isomerase: F7984_16145.
* 1D-myo-Inositol 3-phosphate <=> myo-Inositol. 1D-myo-Inositol 3-phosphate + H2O <=> myo-Inositol + Orthophosphate (R01187, EC 3.1.3.25). Catalysed by myo-inositol-1(or 4)-monophosphatase: F7984_06125.
* Starch <=> D-Glucose 1-phosphate. Starch + Orthophosphate <=> Amylose + D-Glucose 1-phosphate (R02111, EC 2.4.1.1). Catalysed by glycogen phosphorylase: F7984_15765; pullulanase: pulA (F7984_08075), pulA (F7984_15520).
* Starch <=> Maltose + Dextrin. Starch <=> Dextrin + Maltose (R02112, EC 3.2.1.1, 3.2.1.133). Catalysed by alpha-amylase: F7984_18515; cyclomaltodextrinase / maltogenic alpha-amylase / neopullulanase: F7984_04620.
* Maltodextrin <=> Maltose. Maltodextrin + H2O <=> Maltose (R11262, EC 3.2.1.1, 3.2.1.133). Catalysed by alpha-amylase: F7984_18515; cyclomaltodextrinase / maltogenic alpha-amylase / neopullulanase: F7984_04620.
* L-Homoserine <=> O-Succinyl-L-homoserine. Succinyl-CoA + L-Homoserine <=> CoA + O-Succinyl-L-homoserine (R01777, EC 2.3.1.46). Catalysed by homoserine O-succinyltransferase/O-acetyltransferase: metA (F7984_11130).
* O-Succinyl-L-homoserine <=> Succinate + L-Cystathionine. O-Succinyl-L-homoserine + L-Cysteine <=> L-Cystathionine + Succinate (R03260, EC 2.5.1.48). Catalysed by cystathionine gamma-synthase: F7984_12990.
* Succinate <=> Succinyl-CoA. ATP + Succinate + CoA <=> ADP + Orthophosphate + Succinyl-CoA (R00405, EC 6.2.1.5). Catalysed by succinyl-CoA synthetase alpha subunit: sucD (F7984_06750); succinyl-CoA synthetase beta subunit: sucC (F7984_06745).
* Succinate <=> Fumarate. Quinone + Succinate <=> Hydroquinone + Fumarate (R02164, EC 1.3.5.1). Catalysed by succinate dehydrogenase flavoprotein subunit: sdhA (F7984_14875); succinate dehydrogenase iron-sulfur subunit: sdhB (F7984_14870); succinate dehydrogenase cytochrome b subunit: F7984_14880.
* L-Threonine <=> 2-Oxobutanoate. L-Threonine <=> 2-Oxobutanoate + Ammonia (R00996, EC 4.3.1.19). Catalysed by threonine dehydratase: ilvA.
* Penicillin <=> 6-Aminopenicillanate. Penicillin + H2O <=> Carboxylate + 6-Aminopenicillanate (R02170, EC 3.5.1.11). Catalysed by penicillin G amidase: F7984_01210.
* Fe-coproporphyrin III <=> Coproporphyrin III. Fe-coproporphyrin III + 2 H+ <=> Coproporphyrin III + Fe2+ (R11329, EC 4.99.1.9). Catalysed by protoporphyrin/coproporphyrin ferrochelatase: hemH, F7984_07495.
* Aminofructose 6-phosphate <=> Iminoerythrose 4-phosphate. Aminofructose 6-phosphate + D-Ribose 5-phosphate <=> Iminoerythrose 4-phosphate + Sedoheptulose 7-phosphate (R06590, EC 2.2.1.1). Catalysed by transketolase: tkt.
* AMP <=> ADP. ATP + AMP <=> 2 ADP (R00127, EC 2.7.4.3). Catalysed by adenylate kinase: F7984_00755.
* IMP <=> 1-(5'-Phosphoribosyl)-5-formamido-4-imidazolecarboxamide. IMP + H2O <=> 1-(5'-Phosphoribosyl)-5-formamido-4-imidazolecarboxamide (R01127, EC 3.5.4.10). Catalysed by phosphoribosylaminoimidazolecarboxamide formyltransferase / IMP cyclohydrolase: purH (F7984_01890).
* IMP <=> Xanthosine 5'-phosphate. IMP + NAD+ + H2O <=> Xanthosine 5'-phosphate + NADH + H+ (R01130, EC 1.1.1.205). Catalysed by IMP dehydrogenase: guaB (F7984_00070).
* Xanthosine 5'-phosphate <=> Xanthine. Xanthosine 5'-phosphate + Diphosphate <=> Xanthine + 5-Phospho-alpha-D-ribose 1-diphosphate (R02142, EC 2.4.2.22, 2.4.2.8). Catalysed by hypoxanthine phosphoribosyltransferase: hpt (F7984_00365); xanthine phosphoribosyltransferase: F7984_11215.
* Xanthosine 5'-phosphate <=> Xanthosine. Xanthosine 5'-phosphate + H2O <=> Xanthosine + Orthophosphate (R02719, EC 3.1.3.5). Catalysed by 2',3'-cyclic-nucleotide 2'-phosphodiesterase / 3'-nucleotidase / 5'-nucleotidase: F7984_18625.
* Xanthosine <=> Xanthine. Xanthosine + Orthophosphate <=> Xanthine + alpha-D-Ribose 1-phosphate (R02297, EC 2.4.2.1). Catalysed by purine-nucleoside phosphorylase: F7984_11850; purine-nucleoside phosphorylase: deoD (F7984_10850).
* L-Asparagine <=> L-Aspartate. L-Asparagine + H2O <=> L-Aspartate + Ammonia (R00485, EC 3.5.1.1). Catalysed by L-asparaginase: F7984_11600.
* L-Asparagine <=> L-Aspartate. ATP + L-Aspartate + L-Glutamine + H2O <=> AMP + Diphosphate + L-Asparagine + L-Glutamate (R00578, EC 6.3.5.4). Catalysed by asparagine synthase (glutamine-hydrolysing): asnB (F7984_04585), asnB (F7984_15650).
* (S)-Lactate <=> Pyruvate. (S)-Lactate + NAD+ <=> Pyruvate + NADH + H+ (R00703, EC 1.1.1.27). Catalysed by L-lactate dehydrogenase: F7984_08450, F7984_13575.
* Ethanol <=> Acetaldehyde. Ethanol + NAD+ <=> Acetaldehyde + NADH + H+ (R00754, EC 1.1.1.1). Catalysed by S-(hydroxymethyl)glutathione dehydrogenase / alcohol dehydrogenase: F7984_03005; acetaldehyde dehydrogenase / alcohol dehydrogenase: adhE (F7984_16465); alcohol dehydrogenase, propanol-preferring: adhP (F7984_02545).
* 5-Phosphoribosylamine <=> 5-Phospho-alpha-D-ribose 1-diphosphate. 5-Phosphoribosylamine + Diphosphate + L-Glutamate <=> L-Glutamine + 5-Phospho-alpha-D-ribose 1-diphosphate + H2O (R01072, EC 2.4.2.14). Catalysed by amidophosphoribosyltransferase: F7984_01875.
* L-Leucine <=> 4-Methyl-2-oxopentanoate. L-Leucine + H2O + NAD+ <=> 4-Methyl-2-oxopentanoate + Ammonia + NADH + H+ (R01088, EC 1.4.1.9). Catalysed by leucine dehydrogenase: F7984_13175.
* L-Leucine <=> 4-Methyl-2-oxopentanoate. L-Leucine + 2-Oxoglutarate <=> 4-Methyl-2-oxopentanoate + L-Glutamate (R01090, EC 2.6.1.42). Catalysed by branched-chain amino acid aminotransferase: F7984_09975.
* Butanoyl-CoA <=> Crotonoyl-CoA. Butanoyl-CoA + FAD <=> FADH2 + Crotonoyl-CoA (R01175, EC 1.3.8.1, 1.3.8.7). Catalysed by butyryl-CoA dehydrogenase: F7984_18180; acyl-CoA dehydrogenase: F7984_02795, F7984_07365, F7984_10090, F7984_10170, F7984_10185, F7984_10210, F7984_16030.
* alpha-D-Glucose <=> beta-D-Glucose (R01602, EC 5.1.3.3). Catalysed by aldose 1-epimerase: F7984_10125.
* beta-D-Glucose <=> beta-D-Glucose 6-phosphate. ATP + beta-D-Glucose <=> ADP + beta-D-Glucose 6-phosphate (R01600, EC 2.7.1.2). Catalysed by glucokinase: F7984_12310, F7984_13555.
* Apo-[acyl-carrier protein] <=> Acyl-carrier protein. CoA + Apo-[acyl-carrier protein] <=> Adenosine 3',5'-bisphosphate + Acyl-carrier protein (R01625, EC 2.7.8.7). Catalysed by holo-[acyl-carrier protein] synthase: F7984_01250.
* alpha-D-Glucose <=> alpha-D-Glucose 6-phosphate. ATP + alpha-D-Glucose <=> ADP + alpha-D-Glucose 6-phosphate (R01786, EC 2.7.1.2). Catalysed by glucokinase: F7984_12310, F7984_13555.
* N-Acetylornithine <=> N-Acetyl-L-glutamate 5-semialdehyde. N-Acetylornithine + 2-Oxoglutarate <=> N-Acetyl-L-glutamate 5-semialdehyde + L-Glutamate (R02283, EC 2.6.1.11). Catalysed by acetylornithine/N-succinyldiaminopimelate aminotransferase: F7984_04820.
* Prunasin <=> Mandelonitrile. Prunasin + H2O <=> Mandelonitrile + D-Glucose (R02558, EC 3.2.1.21). Catalysed by beta-glucosidase: F7984_03645, F7984_09560, F7984_15050.
* N6-Acetyl-LL-2,6-diaminoheptanedioate <=> LL-2,6-Diaminoheptanedioate. N6-Acetyl-LL-2,6-diaminoheptanedioate + H2O <=> Acetate + LL-2,6-Diaminoheptanedioate (R02733, EC 3.5.1.47). Catalysed by N-acetyldiaminopimelate deacetylase: F7984_06030.
* (R,R)-Butane-2,3-diol <=> (R)-Acetoin. (R,R)-Butane-2,3-diol + NAD+ <=> (R)-Acetoin + NADH + H+ (R02946, EC 1.1.1.4). Catalysed by (R,R)-butanediol dehydrogenase / meso-butanediol dehydrogenase / diacetyl reductase: F7984_02540.
* Prunasin <=> Amygdalin. Prunasin + D-Glucose <=> Amygdalin + H2O (R02985, EC 3.2.1.21). Catalysed by beta-glucosidase: F7984_03645, F7984_09560, F7984_15050.
* (S)-3-Hydroxybutanoyl-CoA <=> Crotonoyl-CoA. (S)-3-Hydroxybutanoyl-CoA <=> Crotonoyl-CoA + H2O (R03026, EC 4.2.1.150). Catalysed by short-chain-enoyl-CoA hydratase: F7984_08755, F7984_10190, F7984_16010.
* (S)-2-Methylbutanoyl-CoA <=> 2-Methylbut-2-enoyl-CoA. (S)-2-Methylbutanoyl-CoA + Acceptor <=> 2-Methylbut-2-enoyl-CoA + Reduced acceptor (R03172, EC 1.3.8.1, 1.3.8.7). Catalysed by butyryl-CoA dehydrogenase: F7984_18180; acyl-CoA dehydrogenase: F7984_02795, F7984_07365, F7984_10090, F7984_10170, F7984_10185, F7984_10210, F7984_16030.
* Links (S)-2-Methylbutanoyl-CoA and CoA. (S)-2-Methylbutanoyl-CoA + Enzyme N6-(dihydrolipoyl)lysine <=> CoA + [Dihydrolipoyllysine-residue (2-methylpropanoyl)transferase] S-(2-methylbutanoyl)dihydrolipoyllysine (R03174, EC 2.3.1.168). Catalysed by 2-oxoisovalerate dehydrogenase E2 component (dihydrolipoyl transacylase): F7984_13155.
* 5-Phosphoribosylamine <=> 5'-Phosphoribosylglycinamide. ATP + 5-Phosphoribosylamine + Glycine <=> ADP + Orthophosphate + 5'-Phosphoribosylglycinamide (R04144, EC 6.3.4.13). Catalysed by phosphoribosylamine---glycine ligase: purD (F7984_01895).
* 5'-Phosphoribosylglycinamide <=> 5'-Phosphoribosyl-N-formylglycinamide. 10-Formyltetrahydrofolate + 5'-Phosphoribosylglycinamide <=> Tetrahydrofolate + 5'-Phosphoribosyl-N-formylglycinamide (R04325, EC 2.1.2.2). Catalysed by phosphoribosylglycinamide formyltransferase 1: purN (F7984_01885).
* 5'-Phosphoribosyl-N-formylglycinamide <=> 2-(Formamido)-N1-(5'-phosphoribosyl)acetamidine. ATP + 5'-Phosphoribosyl-N-formylglycinamide + L-Glutamine + H2O <=> ADP + Orthophosphate + 2-(Formamido)-N1-(5'-phosphoribosyl)acetamidine + L-Glutamate (R04463, EC 6.3.5.3). Catalysed by phosphoribosylformylglycinamidine synthase subunit PurS: purS (F7984_01860); phosphoribosylformylglycinamidine synthase subunit PurQ / glutaminase: purQ; phosphoribosylformylglycinamidine synthase subunit PurL: purL (F7984_01870).
* 2-(Formamido)-N1-(5'-phosphoribosyl)acetamidine <=> Aminoimidazole ribotide. ATP + 2-(Formamido)-N1-(5'-phosphoribosyl)acetamidine <=> ADP + Orthophosphate + Aminoimidazole ribotide (R04208, EC 6.3.3.1). Catalysed by phosphoribosylformylglycinamidine cyclo-ligase: F7984_01880.
* Aminoimidazole ribotide <=> 5-Carboxyamino-1-(5-phospho-D-ribosyl)imidazole. ATP + Aminoimidazole ribotide + HCO3- <=> ADP + Orthophosphate + 5-Carboxyamino-1-(5-phospho-D-ribosyl)imidazole (R07404, EC 6.3.4.18). Catalysed by 5-(carboxyamino)imidazole ribonucleotide synthase: purK (F7984_01845).
* 5-Carboxyamino-1-(5-phospho-D-ribosyl)imidazole <=> 1-(5-Phospho-D-ribosyl)-5-amino-4-imidazolecarboxylate (R07405, EC 5.4.99.18). Catalysed by 5-(carboxyamino)imidazole ribonucleotide mutase: purE (F7984_01840).
* 1-(5-Phospho-D-ribosyl)-5-amino-4-imidazolecarboxylate <=> 1-(5'-Phosphoribosyl)-5-amino-4-(N-succinocarboxamide)-imidazole. ATP + 1-(5-Phospho-D-ribosyl)-5-amino-4-imidazolecarboxylate + L-Aspartate <=> ADP + Orthophosphate + 1-(5'-Phosphoribosyl)-5-amino-4-(N-succinocarboxamide)-imidazole (R04591, EC 6.3.2.6). Catalysed by phosphoribosylaminoimidazole-succinocarboxamide synthase: F7984_01855.
* 1-(5'-Phosphoribosyl)-5-amino-4-(N-succinocarboxamide)-imidazole <=> 1-(5'-Phosphoribosyl)-5-amino-4-imidazolecarboxamide. 1-(5'-Phosphoribosyl)-5-amino-4-(N-succinocarboxamide)-imidazole <=> Fumarate + 1-(5'-Phosphoribosyl)-5-amino-4-imidazolecarboxamide (R04559, EC 4.3.2.2). Catalysed by adenylosuccinate lyase: purB (F7984_01850).
* 1-(5'-Phosphoribosyl)-5-amino-4-imidazolecarboxamide <=> 1-(5'-Phosphoribosyl)-5-formamido-4-imidazolecarboxamide. 10-Formyltetrahydrofolate + 1-(5'-Phosphoribosyl)-5-amino-4-imidazolecarboxamide <=> Tetrahydrofolate + 1-(5'-Phosphoribosyl)-5-formamido-4-imidazolecarboxamide (R04560, EC 2.1.2.3). Catalysed by phosphoribosylaminoimidazolecarboxamide formyltransferase / IMP cyclohydrolase: purH.
* N6-Acetyl-LL-2,6-diaminoheptanedioate <=> N-Acetyl-L-2-amino-6-oxopimelate. N6-Acetyl-LL-2,6-diaminoheptanedioate + 2-Oxoglutarate <=> N-Acetyl-L-2-amino-6-oxopimelate + L-Glutamate (R04467, EC 2.6.1.-). Catalysed by aminotransferase: F7984_05950.
* 2-Octaprenyl-6-methoxy-1,4-benzoquinone <=> 2-Octaprenyl-3-methyl-6-methoxy-1,4-benzoquinone. 2-Octaprenyl-6-methoxy-1,4-benzoquinone + S-Adenosyl-L-methionine <=> 2-Octaprenyl-3-methyl-6-methoxy-1,4-benzoquinone + S-Adenosyl-L-homocysteine (R04990). Catalysed by demethylmenaquinone methyltransferase / 2-methoxy-6-polyprenyl-1,4-benzoquinol methylase: F7984_11505.
* meso-2,3-Butanediol <=> (S)-Acetoin. meso-2,3-Butanediol + NAD+ <=> (S)-Acetoin + NADH + H+ (R10504, EC 1.1.1.-). Catalysed by (R,R)-butanediol dehydrogenase / meso-butanediol dehydrogenase / diacetyl reductase: F7984_02540.
* UDP-glucose <=> D-Glucose 1-phosphate. UTP + D-Glucose 1-phosphate <=> Diphosphate + UDP-glucose (R00289, EC 2.7.7.9). Catalysed by UTP--glucose-1-phosphate uridylyltransferase: galU (F7984_17620), galU (F7984_17730).
* D-Fructose <=> D-Fructose 6-phosphate. ATP + D-Fructose <=> ADP + D-Fructose 6-phosphate (R00760, EC 2.7.1.4). Catalysed by fructokinase: F7984_01660.
* Sucrose <=> D-Fructose. Sucrose + H2O <=> D-Fructose + D-Glucose (R00801, EC 3.2.1.20). Catalysed by alpha-glucosidase: F7984_04645.
* (S)-3-Methyl-2-oxopentanoic acid + Enzyme N6-(lipoyl)lysine <=> [Dihydrolipoyllysine-residue (2-methylpropanoyl)transferase] S-(2-methylbutanoyl)dihydrolipoyllysine + CO2 (R04225, EC 1.2.4.4). Catalysed by 2-oxoisovalerate dehydrogenase E1 component subunit alpha: F7984_13165; 2-oxoisovalerate dehydrogenase E1 component subunit beta: F7984_13160.
* Enzyme N6-(dihydrolipoyl)lysine + NAD+ <=> Enzyme N6-(lipoyl)lysine + NADH + H+ (R07618, EC 1.8.1.4). Catalysed by dihydrolipoyl dehydrogenase: lpdA.
* Sinigrin-6-phosphate + H2O <=> Allyl isothiocyanate + Sulfate + D-Glucose 6-phosphate (R13792, EC 3.2.1.86). Catalysed by 6-phospho-beta-glucosidase: F7984_01650, F7984_08515, F7984_10545, F7984_12620.

[Other genes on the map]
* F7984_09915: pyruvate, phosphate dikinase [K01006; EC 2.7.9.1]
* plsX (F7984_06640): phosphate acyltransferase PlsX [K03621; EC 2.3.1.274]

[Modules complete in this genome]
* Valine/isoleucine biosynthesis, pyruvate => valine / 2-oxobutanoate => isoleucine (M00019)
* Cysteine biosynthesis, serine => cysteine (M00021)
* Shikimate pathway, phosphoenolpyruvate + erythrose-4P => chorismate (M00022)
* Tryptophan biosynthesis, chorismate => tryptophan (M00023)
* Histidine biosynthesis, PRPP => histidine (M00026)
* Glyoxylate cycle (M00012)
* Menaquinone biosynthesis, chorismate (+ polyprenyl-PP) => menaquinol (M00116)
* Pantothenate biosynthesis, valine/L-aspartate => pantothenate (M00119)
* Threonine biosynthesis, aspartate => homoserine => threonine (M00018)
* Leucine biosynthesis, 2-oxoisovalerate => 2-oxoisocaproate (M00432)
* dTDP-L-Rha biosynthesis, Glc-1P => dTDP-L-Rha (M00793)
